One subsystem of KBase model GCF_000024785.1, a genome-scale metabolic model of Gordonia bronchialis DSM 43247: 4 reactions and 3 genes.
The model file names no subsystems; reactions are grouped by the subsystem or pathway that their identifiers have in BiGG, VMH, KEGG or MetaCyc, so a group may be only a fragment of its pathway.

1. L-lactate reversible transport via proton symport
   H+ [extracellular space] + L-Lactate [extracellular space] <-> H+ [cytosol] + L-Lactate [cytosol]
   Genes: GBRO_RS14400

2. L-lysine reversible transport via proton symport
   L-Lysine [extracellular space] + H+ [extracellular space] <-> L-Lysine [cytosol] + H+ [cytosol]
   Genes: GBRO_RS13645

3. D-mannose transport in via proton symport
   H+ [extracellular space] + D-Mannose [extracellular space] <-> H+ [cytosol] + D-Mannose [cytosol]
   Genes: GBRO_RS16625

4. calcium transport in/out via proton antiporter, EC 2.A.19.-.-
   Ca2+ [extracellular space] + H+ [cytosol] -> Ca2+ [cytosol] + H+ [extracellular space]

Genes: GBRO_RS14400, GBRO_RS13645, GBRO_RS16625

Subsystem: Transport, extracellular